# Cardiolipin Biosynthesis CL(14:1(9Z)/14:1(11Z)/14:1(11Z)/18:0) (SMP0009485, PW010343)

Organism: Saccharomyces cerevisiae
Category: Metabolic

## Reactions
1. Hydrogen Ion + Glycerone phosphate + NADPH => NADP + Glycerol 3-phosphate
2. (2E)-Hexadecenoyl-CoA + Glycerol 3-phosphate => Coenzyme A + 1-palmitoylglycerol 3-phosphate; enzyme: Glycerol-3-phosphate O-acyltransferase (GPT2, SCT1)
3. Palmityl-CoA + 1-palmitoylglycerol 3-phosphate => Coenzyme A + PA(14:1(9Z)/14:1(11Z)); enzyme: oleoyl-CoA: lysophosphatidate acyltransferase (LOA1, ALE1, TGL4, SLC1, TGL5)
4. Transport: PA(14:1(9Z)/14:1(11Z)) [Endoplasmic Reticulum] => PA(14:1(9Z)/14:1(11Z)) [Mitochondrial Outer Membrane]; transporter: ERMES COMPLEX (MMM1, MDM12, MDM10, MDM34)
5. Transport: PA(14:1(9Z)/14:1(11Z)) [Mitochondrial Outer Membrane] => PA(14:1(9Z)/14:1(11Z)) [Inner Membrane]; transporter: Ups1/Mdm35p heterodimer (UPS1, MDM35)
6. Cytidine triphosphate + Hydrogen Ion + PA(14:1(9Z)/14:1(11Z)) => CDP-DG(14:1(9Z)/14:1(11Z)) + Pyrophosphate; enzyme: Phosphatidate cytidylyltransferase (CDS1, TAM41); EC 2.7.7.41
7. CDP-DG(14:1(9Z)/14:1(11Z)) + Glycerol 3-phosphate => Cytidine monophosphate + PGP(16:0/16:0) + Hydrogen Ion; enzyme: CDP-diacylglycerol--glycerol-3-phosphate 3-phosphatidyltransferase (PGS1); EC 2.7.8.5
8. Water + PGP(16:0/16:0) => PG(16:0/16:0) + Phosphate; enzyme: Phosphatidylglycerophosphatase GEP4, mitochondrial (GEP4); EC 3.1.3.27
9. PG(16:0/16:0) + CDP-DG(14:1(11Z)/18:0) => Cytidine monophosphate + CL(14:1(9Z)/14:1(11Z)/14:1(11Z)/18:0) + Hydrogen Ion; enzyme: Cardiolipin synthase (CMP-forming) (CRD1); EC 2.7.8.41
10. CL(14:1(9Z)/14:1(11Z)/14:1(11Z)/18:0) => CL(14:1(9Z)/14:1(11Z)/14:1(11Z)/18:0) (the change is not specified)
11. CL(14:1(9Z)/14:1(11Z)/14:1(11Z)/18:0) => 1-MLCL(0:0/16:0/16:0/16:0); enzyme: lipase Cldp1 (CENPK1137D_3078)
12. 1-MLCL(0:0/16:0/16:0/16:0) => 2-MLCL(16:0/16:0/16:0/0:0)
13. 2-MLCL(16:0/16:0/16:0/0:0) => 2-MLCL(16:0/16:0/16:0/0:0) (the change is not specified)
14. 2-MLCL(16:0/16:0/16:0/0:0) => CL(14:1(9Z)/14:1(11Z)/14:1(11Z)/18:0); enzyme: transacylase Taz1p (CENPK1137D_1833)

## Proteins
Glycerol-3-phosphate O-acyltransferase 2 (GPT2, P36148); Glycerol-3-phosphate O-acyltransferase 1 (SCT1, P32784); acyl-CoA:lyso-phospholipid acyltransferase (ALE1, Q08548); Probable 1-acyl-sn-glycerol-3-phosphate acyltransferase (SLC1, P33333); Lipase 4 (TGL4, P36165); Lysophosphatidic acid:oleoyl-CoA acyltransferase 1 (LOA1, Q06508); Lipase 5 (TGL5, Q12043); CDP-diacylglycerol--glycerol-3-phosphate 3-phosphatidyltransferase (PGS1, P25578); Phosphatidate cytidylyltransferase, mitochondrial (TAM41, P53230); Phosphatidylglycerophosphatase GEP4, mitochondrial (GEP4, P38812); Protein UPS1, mitochondrial (UPS1, Q05776); Mitochondrial distribution and morphology protein 34 (MDM34, P53083); Phosphatidate cytidylyltransferase (CDS1, P38221); Mitochondrial distribution and morphology protein 35 (MDM35, O60200); Maintenance of mitochondrial morphology protein 1 (MMM1, P41800); Mitochondrial distribution and morphology protein 10 (MDM10, P18409); Mitochondrial distribution and morphology protein 12 (MDM12, Q92328); Cardiolipin synthase (CMP-forming) (CRD1, Q07560); lipase Cldp1 (CENPK1137D_3078, N1P9W4); transacylase Taz1p (CENPK1137D_1833, N1NWI7)

## Metabolites
(2E)-Hexadecenoyl-CoA; 1-MLCL(0:0/16:0/16:0/16:0); 1-palmitoylglycerol 3-phosphate; 2-MLCL(16:0/16:0/16:0/0:0); CDP-DG(14:1(11Z)/18:0); CDP-DG(14:1(9Z)/14:1(11Z)); CL(14:1(9Z)/14:1(11Z)/14:1(11Z)/18:0); Coenzyme A; Cytidine monophosphate; Cytidine triphosphate; Glycerol 3-phosphate; Glycerone phosphate; Hydrogen Ion; NADP; NADPH; PA(14:1(9Z)/14:1(11Z)); PG(16:0/16:0); PGP(16:0/16:0); Palmityl-CoA; Phosphate; Pyrophosphate; Water

## Summary
The biosynthesis of cardiolipin (CL) begins in the endoplasmic reticulum. Glycerone phosphate interacts with an NADPH resulting in the release of NADP and glycerol 3-phosphate. Glycerol 3-phosphate reacts with glycerol-3-phosphate O-acyltransferase resulting in the release of 1-acyl-sn-glycerol 3-phosphate (lysophosphatidic acid or LysoPA). The resulting compound reacts with an acyl-CoA via lysophosphatidate acyltransferase, resulting in the release of a phosphatidic acid (PA or 1,2-diacyl-sn-glycerol 3-phosphate). Phosphatidic acid is transported to the mitochondrial outer membrane. Once in, it gets transported into the mitochondrial inner membrane. The phosphatidic acid reacts with cytidine triphosphate through a phosphatidate cytidyltransferase resulting in the release of a CDP-diacylglycerol (CDP-DG). The resulting compound reacts with a glycerol 3-phosphate through a CDP-diacylglycerol-glycerol-3-phosphate 3-phosphatidyltransferase resulting in the release of cytidine monophosphate and phosphatidylglycerophosphate (PGP). PGP reacts with phosphatidylglycerophosphatase GEP4 resulting in the release of phosphatidylglycerol (PG). PG reacts with a CDP-DG through a cardiolipin synthase resulting in the release of CL and cytidine monophosphate. Cardiolipin remodelling begins with the removal of an acyl chain to form 1-monolysocardiolipin (1-MLCL) via the lipase Cld1p. This is followed by the enzyme Taz1p transferring an acyl chain from a phospholipid (e.g. phosphatidylcholine) to reform cardiolipin.